Glycerophospholipid metabolism - Cardinium endosymbiont of Oedothorax gibbosus
KEGG pathway ceng00564
Organism: Cardinium endosymbiont of Oedothorax gibbosus (Prokaryotes > Bacteria > Bacteroidota > Cardinium)
Derived from the reference map by orthology, which does not show that the pathway is active here.
Only part of this genome's gene assignments is listed here.
Class: Metabolism > Lipid metabolism

Phosphatidylethanolamine (PE) biosynthesis, PA => PS => PE (module M00093, complete in this genome):
(1) Phosphatidate => CDP-diacylglycerol. CTP + Phosphatidate <=> Diphosphate + CDP-diacylglycerol (R01799, EC 2.7.7.41). Catalysed by phosphatidate cytidylyltransferase: CAOE_0129.
(2) CDP-diacylglycerol => Phosphatidylserine. CDP-diacylglycerol + L-Serine <=> CMP + Phosphatidylserine (R01800, EC 2.7.8.8). Catalysed by CDP-diacylglycerol---serine O-phosphatidyltransferase: CAOE_0627.
(3) Phosphatidylserine => Phosphatidylethanolamine. Phosphatidylserine <=> Phosphatidylethanolamine + CO2 (R02055, EC 4.1.1.65). Catalysed by phosphatidylserine decarboxylase: psd (CAOE_0128).

Modules complete in this genome:
- Phosphatidylethanolamine (PE) biosynthesis, PA => PS => PE (M00093)
